Phosphatidylethanolamine Biosynthesis PE(20:5(5Z,8Z,11Z,14Z,17Z)/18:0) (SMP0015611, PW016483)

Organism: Homo sapiens
Category: Metabolic

Summary:
Phosphatidylethanolamines (PE) are a class of phospholipids that incorporate a phosphoric acid headgroup into a diacylglycerol backbone. They are the second most abundant phospholipid in eukaryotic cell membranes, and contrary to phosphatidylcholine, it is concentrated with phosphatidylserine in the cell membrane's inner leaflet. In Homo sapiens, there exist two phosphatidylethanolamine biosynthesis pathways. In the visualization, all enzymes that are dark green in colour are membrane-localized. The first pathway synthesizes phosphatidylethanolamine from ethanolamine via the Kennedy pathway. First, the cytosol-localized enzyme choline/ethanolamine kinase catalyzes the conversion of choline into phosphocholine. Second, choline-phosphate cytidylyltransferase, localized to the endoplasmic reticulum membrane, catalyzes the conversion of phosphocholine to CDP-choline. Last, choline/ethanolaminephosphotransferase catalyzes phosphatidylcholine biosynthesis from CDP-choline. It requires either magnesium or manganese ions as cofactors. Phosphatidylethanolamine is also synthesized from phosphatidylserine at the mitochondrial inner membrane by phosphatidylserine decarboxylase. Phosphatidylserine, itself, is synthesized using a base-exchange reaction with phosphatidylcholine. This reaction is catalyzed by phosphatidylserine synthase which is located in the endoplasmic reticulum membrane.

Steps:
1. Ethanolamine + Adenosine triphosphate => Adenosine diphosphate + Hydrogen Ion + O-Phosphoethanolamine; catalyst: Choline kinase alpha (CHKA); EC 2.7.1.82
2. Cytidine triphosphate + O-Phosphoethanolamine => CDP-Ethanolamine + Pyrophosphate; catalyst: Ethanolamine-phosphate cytidylyltransferase (PCYT2); EC 2.7.7.14
3. CDP-Ethanolamine + DG(20:5(5Z,8Z,11Z,14Z,17Z)/18:0/0:0) => Cytidine monophosphate + PE(20:5(5Z,8Z,11Z,14Z,17Z)/18:0); catalyst: Choline/ethanolaminephosphotransferase 1 (CEPT1)
4. PC(20:5(5Z,8Z,11Z,14Z,17Z)/18:0) + L-Serine => Choline + PS(20:5(5Z,8Z,11Z,14Z,17Z)/18:0); catalyst: Phosphatidylserine synthase 1 (PTDSS1); EC 2.7.8.-
5. PS(20:5(5Z,8Z,11Z,14Z,17Z)/18:0) => PE(20:5(5Z,8Z,11Z,14Z,17Z)/18:0) + Carbon dioxide; catalyst: Phosphatidylserine decarboxylase proenzyme (PISD)

Linked pathways:
Phosphatidylcholine Biosynthesis via PC(20:5(5Z,8Z,11Z,14Z,17Z)/18:0)

Proteins:
Phosphatidylserine synthase 1 (PTDSS1, P48651); Phosphatidylserine decarboxylase proenzyme (PISD, Q9UG56); Ethanolamine-phosphate cytidylyltransferase (PCYT2, Q99447); Choline/ethanolaminephosphotransferase 1 (CEPT1, Q9Y6K0); Choline kinase alpha (CHKA, P35790)

Metabolites:
Adenosine diphosphate; Adenosine triphosphate; CDP-Ethanolamine; Carbon dioxide; Choline; Cytidine monophosphate; Cytidine triphosphate; DG(20:5(5Z,8Z,11Z,14Z,17Z)/18:0/0:0); Ethanolamine; Hydrogen Ion; L-Serine; O-Phosphoethanolamine; PC(20:5(5Z,8Z,11Z,14Z,17Z)/18:0); PE(20:5(5Z,8Z,11Z,14Z,17Z)/18:0); PS(20:5(5Z,8Z,11Z,14Z,17Z)/18:0); Pyrophosphate

References:
PMID 22791820, PMID 10893425, PMID 19915674, PMID 1618328, PMID 16554811, PMID 15489334, PMID 9083101, PMID 14702039